One subsystem of Model Exported from COBRA Toolbox (CarolinSchulte/bacteroid-metabolism), a genome-scale metabolic model of an organism or community that the file does not name: 13 reactions and 25 genes.

reaction | equation | compartment | EC | gene rule | PMID
H2O diffusion | H2O [extracellular_0] <-> H2O [cytosol_0] | several | - | - | -
CO2 diffusion | CO2 [extracellular_0] <-> CO2 [cytosol_0] | several | - | - | -
O2 diffusion | O2 [extracellular_0] <-> O2 [cytosol_0] | several | - | - | -
inorganic phosphate transport via ABC transporter | H2O [cytosol_0] + ATP [cytosol_0] + Phosphate [extracellular_0] -> ADP [cytosol_0] + 2 Phosphate [cytosol_0] + H+ [cytosol_0] | several | 3.6.3.27 | RL_RS02850 and RL_RS02855 and RL_RS02860 and RL_RS02865 | -
L-methionine transport via ABC transporter | H2O [cytosol_0] + ATP [cytosol_0] + L-Methionine [extracellular_0] -> ADP [cytosol_0] + Phosphate [cytosol_0] + L-Methionine [cytosol_0] + H+ [cytosol_0] | several | 3.6.3.22 | ((RL_RS18225 or RL_RS19315) and RL_RS19325 and RL_RS19330 and RL_RS19335 and RL_RS19340) or (RL_RS11425 and RL_RS11410 and RL_RS11415 and RL_RS11420) | -
L-leucine transport via ABC transporter | H2O [cytosol_0] + ATP [cytosol_0] + L-Leucine [extracellular_0] -> ADP [cytosol_0] + Phosphate [cytosol_0] + H+ [cytosol_0] + L-Leucine [cytosol_0] | several | 3.6.3.22 | ((RL_RS18225 or RL_RS19315) and RL_RS19325 and RL_RS19330 and RL_RS19335 and RL_RS19340) or (RL_RS11425 and RL_RS11410 and RL_RS11415 and RL_RS11420) | -
homoserine transport via ABC transporter | H2O [cytosol_0] + ATP [cytosol_0] + L-Homoserine [extracellular_0] -> ADP [cytosol_0] + Phosphate [cytosol_0] + H+ [cytosol_0] + L-Homoserine [cytosol_0] | several | - | RL_RS25575 and RL_RS25580 and RL_RS25585 and RL_RS25590 | -
sulfate transport via ABC transporter | H2O [cytosol_0] + ATP [cytosol_0] + Sulfate [extracellular_0] -> ADP [cytosol_0] + Phosphate [cytosol_0] + Sulfate [cytosol_0] + H+ [cytosol_0] | several | 3.6.3.25 | RL_RS31640 and RL_RS31630 and RL_RS31645 and RL_RS31635 | -
diffusion of fixed NH3 | NH3 [cytosol_0] <-> NH3 [extracellular_0] | several | - | - | -
diffusion of N2 gas | N2 [extracellular_0] <-> N2 [cytosol_0] | several | - | - | -
H2 gas diffusion | H2 [extracellular_0] <-> H2 [cytosol_0] | several | - | - | -
L-malate transport via proton symport | 2 H+ [extracellular_0] + L-Malate [extracellular_0] <-> 2 H+ [cytosol_0] + L-Malate [cytosol_0] | several | - | RL_RS17640 and RL_RS17645 and RL_RS17650 | -
succinate transport via proton symport | Succinate [extracellular_0] + 2 H+ [extracellular_0] <-> Succinate [cytosol_0] + 2 H+ [cytosol_0] | several | - | RL_RS17640 and RL_RS17645 and RL_RS17650 | -

Genes: RL_RS02850, RL_RS02855, RL_RS02860, RL_RS02865, RL_RS18225, RL_RS19315, RL_RS19325, RL_RS19330, RL_RS19335, RL_RS19340, RL_RS11425, RL_RS11410, RL_RS11415, RL_RS11420, RL_RS25575, RL_RS25580, RL_RS25585, RL_RS25590, RL_RS31640, RL_RS31630, RL_RS31645, RL_RS31635, RL_RS17640, RL_RS17645, RL_RS17650

Subsystem: Transport reactions